Path2Models BMID000000142768: Nicotinate and nicotinamide metabolism
Organism: Chlamydia trachomatis L1/1322/p2
4 reactions and 2 genes.
The model assigns no subsystems; reactions are grouped by the KEGG pathway of their KEGG reaction, so a group may be only a fragment of its pathway. Arrows are two-way because the pipeline did not curate directions.

reaction | equation | compartment | EC | gene rule | PMID
MNXR3870_i: Nicotinate D-ribonucleotide phosphohydrolase | nicotinate beta-D-ribonucleotide + H2O <=> beta-D-ribosylnicotinate + phosphate | intracellular | 3.1.3.5 | L11322_00222 | -
MNXR3767_i: NADP+ 2'-phosphohydrolase | H2O + NADP(+) <=> NAD(+) + phosphate | intracellular | 3.1.3.- | - | -
MNXR3745_i: NAD+ phosphohydrolase | H2O + NAD(+) <=> 2 H(+) + AMP + beta-nicotinamide D-ribonucleotide | intracellular | 3.6.1.22, 3.6.1.9, 6.5.1.2 | - | -
MNXR15016_i: Nicotinamide ribonucleotide phosphohydrolase | H2O + beta-nicotinamide D-ribonucleotide <=> beta-nicotinamide D-riboside + phosphate | intracellular | 3.1.3.5 | L11322_00222 or MetaCyc_GJU4_229_MONOMER | -

Genes: L11322_00222, MetaCyc_GJU4_229_MONOMER